One subsystem of 28118.6 (emmamglass/PATHGENN), a genome-scale metabolic model of Odoribacter splanchnicus: 19 reactions and 23 genes.
The model file names no subsystems; reactions are grouped by the subsystem or pathway that their identifiers have in BiGG, VMH, KEGG or MetaCyc, so a group may be only a fragment of its pathway.
The model names genes by KEGG entries, such as hax:BALOs_1232. These are probably homologs, not this organism's own genes.

reaction | equation | compartment | EC | gene rule | PMID
4-epimerase | UDP-glucose ⇌ UDP-galactose | cytosol | 5.1.3.2 | hax:BALOs_1232 or avs:AWM76_07345 or osp:Odosp_3132 or mag:amb0084 | -
UDP-D-galactopyranose furanomutase | UDP-galactose ⇌ UDP-D-galacto-1,4-furanose | cytosol | 5.4.99.9 | cek:D0B88_18290 | -
Lactose galactohydrolase | beta-Lactose + H2O ⇌ beta D-Galactose + ALPHA-D-GLUCOSE | cytosol | 3.2.1.108 | lrs:PX52LOC_03356 or pmw:B2K_29645 or osp:Odosp_2818 or osp:Odosp_3085 or tsc:TSC_c19250 | -
Sucrose Alpha-Glucohydrolase | Sucrose + H2O ⇌ D-Fructose + ALPHA-D-GLUCOSE | cytosol | 3.2.1.10, 3.2.1.20, 3.2.1.26 | osp:Odosp_3663 or osp:Odosp_0282 or vbl:L21SP4_00780 or mil:ML5_4286 or hyj:FHG12_11455 or bdo:EL88_24865 or acm:AciX9_0202 | -
Stachyose Fructohydrolase | Stachyose + H2O ⇌ Manninotriose + D-Fructose | cytosol | 3.2.1.26 | mil:ML5_4286 | -
Raffinose Fructohydrolase | Melitose + H2O ⇌ Melibiose + D-Fructose | cytosol | 3.2.1.26 | mil:ML5_4286 | -
Melibiose Galactohydrolase | H2O + Melibiose ⇌ alpha-D-Galactose + ALPHA-D-GLUCOSE | cytosol | 3.2.1.22 | pep:AQ505_11245 | -
R06070 | H2O + Melitose ⇌ Sucrose + alpha-D-Galactose | cytosol | 3.2.1.-, 3.2.1.22 | pep:AQ505_11245 | -
R03634 | H2O + Stachyose ⇌ Melitose + alpha-D-Galactose | cytosol | 3.2.1.22 | pep:AQ505_11245 | -
Manninotriose Galactohydrolase | H2O + Manninotriose ⇌ Galactose + Melibiose | cytosol | 3.2.1.22 | pep:AQ505_11245 | -
ATP:D-galactose 1-phosphotransferase | Galactose + ATP ⇌ D-Galactose 1-phosphate + ADP + H+ | cytosol | 2.7.1.6 | osp:Odosp_0031 or osp:Odosp_2086 | -
Galactosylglycerol Galactohydrolase | Galactosylglycerol + H2O ⇌ Glycerol + Galactose | cytosol | 3.2.1.22 | pep:AQ505_11245 | -
Melibiitol Galactohydrolase | Melibiitol + H2O ⇌ Sorbitol + Galactose | cytosol | 3.2.1.22 | pep:AQ505_11245 | -
Epimelibiose Galactohydrolase | Epimelibiose + H2O ⇌ D-Mannose + Galactose | cytosol | 3.2.1.22 | pep:AQ505_11245 | -
3-O-Alpha-D-Galactosyl-1D-Myo-Inositol Galactohydrolase | Galactinol + H2O ⇌ Galactose + L-Inositol | cytosol | 3.2.1.22 | pep:AQ505_11245 | -
ATP:D-tagatose-6-phosphate 1-phosphotransferase | D-Tagatose 6-phosphate + ATP ⇌ D-Tagatose 1,6-biphosphate + ADP + H+ | cytosol | 2.7.1.11, 2.7.1.144, 2.7.1.56 | osp:Odosp_3249 or osp:Odosp_0362 or osp:Odosp_0661 | -
CTP:D-Tagatose 6-phosphate 1-phosphotransferase | CTP + D-Tagatose 6-phosphate ⇌ H+ + CDP + D-Tagatose 1,6-biphosphate | cytosol | 2.7.1.11 | osp:Odosp_0362 | -
ITP:D-Tagatose 6-phosphate 1-phosphotransferase | ITP + D-Tagatose 6-phosphate ⇌ H+ + IDP + D-Tagatose 1,6-biphosphate | cytosol | 2.7.1.11 | osp:Odosp_0362 | -
UTP:D-Tagatose 6-phosphate 1-phosphotransferase | UTP + D-Tagatose 6-phosphate ⇌ UDP + H+ + D-Tagatose 1,6-biphosphate | cytosol | 2.7.1.11 | osp:Odosp_0362 | -

Subsystem: Galactose metabolism